rk_A_aegypti (natJimenez/eukaryo_methods): Tryptophan metabolism
Organism: an organism or community that the file does not name
26 reactions and 71 genes.
The model file names no subsystems; reactions are grouped by the subsystem or pathway that their identifiers have in BiGG, VMH, KEGG or MetaCyc, so a group may be only a fragment of its pathway.

- Oxygen + L-Tryptophan <=> L-Formylkynurenine in the system. L-tryptophan:oxygen 2,3-oxidoreductase (decyclizing) (EC 1.13.11.11, 1.13.11.52), encoded by XP_001656460.1. Rhea 24539; KEGG R00678. Included by getKEGGModelForOrganism (using HMMs)
- H2O + L-Formylkynurenine <=> Formate + L-Kynurenine in the system. N-Formyl-L-kynurenine amidohydrolase (EC 3.5.1.9), encoded by XP_001649275.2. Rhea 13012; KEGG R01959. Included by getKEGGModelForOrganism (using HMMs)
- H2O + Formylanthranilate <=> Formate + Anthranilate in the system. N-Formylanthranilate amidohydrolase (EC 3.5.1.9), encoded by XP_001649275.2. KEGG R00988. Included by getKEGGModelForOrganism (using HMMs)
- H2O + 5-Hydroxy-N-formylkynurenine <=> Formate + 5-Hydroxykynurenine in the system. Aryl-formylamine amidohydrolase (EC 3.5.1.9), encoded by XP_001649275.2. KEGG R04911. Included by getKEGGModelForOrganism (using HMMs)
- CO2 + 5-Hydroxykynurenamine <=> 5-Hydroxykynurenine in the system. 5-Hydroxykynurenamine decarboxy-lyase (EC 4.1.1.28), encoded by XP_021702972.1 or XP_001648263.1 or XP_001648264.1 or XP_021702105.1 or XP_001656851.2 or XP_021702102.1 or XP_021702103.1 or XP_001656857.2 or XP_021695640.1 or XP_021695642.1 or XP_021695643.1 or XP_001661057.2. Rhea 31222; KEGG R04909. Included by getKEGGModelForOrganism (using HMMs)
- 2-Oxoglutarate + L-Kynurenine <=> L-Glutamate + 4-(2-Aminophenyl)-2,4-dioxobutanoate in the system. L-kynurenine:2-oxoglutarate aminotransferase (EC 2.6.1.7), encoded by XP_001649143.1. Rhea 20967; KEGG R01956. Included by getKEGGModelForOrganism (using HMMs)
- NADPH + Oxygen + H+ + L-Kynurenine <=> H2O + NADP+ + 3-Hydroxy-L-kynurenine in the system. L-Kynurenine,NADPH:oxygen oxidoreductase (3-hydroxylating) (EC 1.14.13.9), encoded by XP_001653516.2. Rhea 20548; KEGG R01960. Included by getKEGGModelForOrganism (using HMMs)
- 2-Oxoglutarate + 3-Hydroxy-L-kynurenine => L-Glutamate + 4-(2-Amino-3-hydroxyphenyl)-2,4-dioxobutanoate in the system. 3-hydroxy-L-kynurenine:2-oxoglutarate aminotransferase (EC 2.6.1.7), encoded by XP_001649143.1. Rhea 65891; KEGG R04171. Included by getKEGGModelForOrganism (using HMMs)
- L-Tryptophan <=> CO2 + Tryptamine in the system. L-tryptophan decarboxy-lyase (EC 4.1.1.28, 4.1.1.105), encoded by XP_021702972.1 or XP_001648263.1 or XP_001648264.1 or XP_021702105.1 or XP_001656851.2 or XP_021702102.1 or XP_021702103.1 or XP_001656857.2 or XP_021695640.1 or XP_021695642.1 or XP_021695643.1 or XP_001661057.2. Rhea 30342; KEGG R00685. Included by getKEGGModelForOrganism (using HMMs)
- H2O + Oxygen + Tryptamine <=> Ammonia + Hydrogen peroxide + Indole-3-acetaldehyde in the system. Tryptamine:oxygen oxidoreductase(deaminating) (EC 1.4.3.4, 1.4.3.22), encoded by XP_001647961.1 or XP_021709562.1. Rhea 59419; KEGG R02173. Included by getKEGGModelForOrganism (using HMMs)
- H2O + NAD+ + Indole-3-acetaldehyde <=> NADH + H+ + Indole-3-acetate in the system. Indole-3-acetaldehyde:NAD+ oxidoreductase (EC 1.2.1.3), encoded by XP_001655664.1 or XP_021712728.1 or XP_021706268.1 or XP_021706274.1. Rhea 30870; KEGG R02678. Included by getKEGGModelForOrganism (using HMMs)
- H2O + Oxygen + Indole-3-acetaldehyde <=> Hydrogen peroxide + Indole-3-acetate in the system. indole-3-acetaldehyde:oxygen oxidoreductase (EC 1.2.3.7), encoded by XP_001662131.2 or XP_001648863.2 or XP_001654511.2 or XP_021699065.1 or XP_021699063.1 or XP_001654510.2 or XP_011493547.2 or XP_021695235.1. Rhea 16280; KEGG R02681. Included by getKEGGModelForOrganism (using HMMs)
- H2O + (Indol-3-yl)acetamide <=> Ammonia + Indole-3-acetate in the system. Indole-3-acetamide amidohydrolase (EC 3.5.1.4, 3.5.1.-), encoded by XP_001650937.1 or XP_021711710.1 or XP_001658184.1 or XP_021701330.1 or XP_021701331.1 or XP_001648552.1 or XP_001651825.1 or XP_021704990.1 or XP_021704991.1 or XP_021704992.1. Rhea 34374; KEGG R03096. Included by getKEGGModelForOrganism (using HMMs)
- Oxygen + L-Tryptophan + Tetrahydrobiopterin <=> H2O + Dihydrobiopterin + 5-Hydroxy-L-tryptophan in the system. L-Tryptophan,tetrahydrobiopterin:oxygen oxidoreductase (5-hydroxylating) (EC 1.14.16.4), encoded by XP_021695534.1 or XP_011493674.1 or XP_021696286.1 or XP_021712507.1. KEGG R01814. Included by getKEGGModelForOrganism (using HMMs)
- 5-Hydroxy-L-tryptophan <=> CO2 + Serotonin in the system. 5-Hydroxy-L-tryptophan decarboxy-lyase (EC 4.1.1.28), encoded by XP_021702972.1 or XP_001648263.1 or XP_001648264.1 or XP_021702105.1 or XP_001656851.2 or XP_021702102.1 or XP_021702103.1 or XP_001656857.2 or XP_021695640.1 or XP_021695642.1 or XP_021695643.1 or XP_001661057.2. Rhea 18536; KEGG R02701. Included by getKEGGModelForOrganism (using HMMs)
- H2O + Oxygen + Serotonin <=> Ammonia + Hydrogen peroxide + 5-Hydroxyindoleacetaldehyde in the system. 5-Hydroxytryptamine:oxygen oxidoreductase(deaminating)(flavin-containing) (EC 1.4.3.4), encoded by XP_001647961.1 or XP_021709562.1. Rhea 69075; KEGG R02908. Included by getKEGGModelForOrganism (using HMMs)
- H2O + NAD+ + 5-Hydroxyindoleacetaldehyde <=> NADH + H+ + 5-Hydroxyindoleacetate in the system. 5-Hydroxyindoleacetaldehyde:NAD+ oxidoreductase (EC 1.2.1.3), encoded by XP_001655664.1 or XP_021712728.1 or XP_021706268.1 or XP_021706274.1. Rhea 31218; KEGG R04903. Included by getKEGGModelForOrganism (using HMMs)
- H2O + Oxygen + 5-Hydroxyindoleacetaldehyde <=> Hydrogen peroxide + 5-Hydroxyindoleacetate in the system. 5-hydroxyindoleacetaldehyde:oxygen oxidoreductase (EC 1.2.3.1), encoded by XP_001662131.2 or XP_001648863.2 or XP_001654511.2 or XP_021699065.1 or XP_021699063.1 or XP_001654510.2 or XP_011493547.2 or XP_021695235.1 or XP_001654493.2 or XP_021699064.1. KEGG R04904. Included by getKEGGModelForOrganism (using HMMs)
- Acetyl-CoA + Serotonin <=> CoA + N-Acetylserotonin in the system. acetyl-CoA:aralkylamine N-acetyltransferase (EC 2.3.1.87), encoded by XP_001661400.1 or XP_021700194.1 or XP_021700195.1. Rhea 25220; KEGG R02911. Included by getKEGGModelForOrganism (using HMMs)
- 5-Methyltetrahydrofolate + Serotonin => Tetrahydrofolate + 5-Methoxytryptamine in the system. serotonin O-methyltransferase (EC 2.1.1.-), encoded by XP_001656312.1 or XP_001658128.2 or XP_001658129.2. KEGG R02912. Included by getKEGGModelForOrganism (using HMMs)
- NAD+ + CoA + 2-Oxoadipate <=> NADH + CO2 + H+ + Glutaryl-CoA in the system. 2-oxoadipate dehydrogenase complex (EC 1.2.4.2, 1.8.1.4, 2.3.1.61), encoded by XP_001652168.1 or XP_021697109.1 or XP_021697107.1 or XP_021697108.1 or XP_021697106.1 or XP_021697103.1 or XP_021697105.1 or XP_021697104.1 or XP_001650884.2 or XP_021696253.1 or XP_001652343.2 or XP_001655940.2 or XP_011493660.2. Rhea 30798; KEGG R01933. Included by getKEGGModelForOrganism (using HMMs)
- 4 Oxygen + 2 3-Hydroxyanthranilate <=> 2 Hydrogen peroxide + 2 H+ + 2 Superoxide + Cinnavalininate in the system. MNXR191236 (EC 1.11.1.6, 1.11.1.21), encoded by XP_001663600.1 or XP_011493719.1. KEGG R02670. Included by getKEGGModelForOrganism (using HMMs)
- S-Adenosyl-L-methionine + 3-Hydroxyanthranilate => S-Adenosyl-L-homocysteine + 3-Methoxyanthranilate in the system. MNXR107656 (EC 2.1.1.-), encoded by XP_001656312.1 or XP_001658128.2 or XP_001658129.2. KEGG R02671. Included by getKEGGModelForOrganism (using HMMs)
- Oxygen + Melatonin + [Reduced NADPH---hemoprotein reductase] => H2O + [Oxidized NADPH---hemoprotein reductase] + 6-Hydroxymelatonin in the system. melatonin,NADPH---hemoprotein reductase:oxygen oxidoreductase (EC 1.14.14.1), encoded by XP_021694729.1 or XP_021694731.1 or XP_021710635.1 or XP_021710637.1. KEGG R03629. Included by getKEGGModelForOrganism (using HMMs)
- S-Adenosyl-L-methionine + Xanthurenic acid => S-Adenosyl-L-homocysteine + 8-Methoxykynurenate in the system. MNXR108553 (EC 2.1.1.-), encoded by XP_001656312.1 or XP_001658128.2 or XP_001658129.2. KEGG R03955. Included by getKEGGModelForOrganism (using HMMs)
- Oxygen + 3-Hydroxykynurenamine => Ammonia + Hydrogen peroxide + 4,8-Dihydroxyquinoline in the system. 3-Hydroxykynurenamine:oxygen oxidoreductase(deaminating)(flavin-containing) (EC 1.4.3.4), encoded by XP_001647961.1 or XP_021709562.1. KEGG R04907. Included by getKEGGModelForOrganism (using HMMs)

Genes: XP_001656460.1, XP_021702972.1, XP_001648263.1, XP_001648264.1, XP_021702105.1, XP_001656851.2, XP_021702102.1, XP_021702103.1, XP_001656857.2, XP_021695640.1, XP_021695642.1, XP_021695643.1, XP_001661057.2, XP_001649275.2, XP_021695534.1, XP_011493674.1, XP_021696286.1, XP_021712507.1, XP_001652168.1, XP_021697109.1, XP_021697107.1, XP_021697108.1, XP_021697106.1, XP_021697103.1, XP_021697105.1, XP_021697104.1, XP_001650884.2, XP_021696253.1, XP_001652343.2, XP_001655940.2, XP_011493660.2, XP_001649143.1, XP_001653516.2, XP_001647961.1, XP_021709562.1, XP_001663600.1, XP_011493719.1, XP_001656312.1, XP_001658128.2, XP_001658129.2, XP_001655664.1, XP_021712728.1, XP_021706268.1, XP_021706274.1, XP_001662131.2, XP_001648863.2, XP_001654511.2, XP_021699065.1, XP_021699063.1, XP_001654510.2, XP_011493547.2, XP_021695235.1, XP_001661400.1, XP_021700194.1, XP_021700195.1, XP_001650937.1, XP_021711710.1, XP_001658184.1, XP_021701330.1, XP_021701331.1, XP_001648552.1, XP_001651825.1, XP_021704990.1, XP_021704991.1, XP_021704992.1, XP_021694729.1, XP_021694731.1, XP_021710635.1, XP_021710637.1, XP_001654493.2, XP_021699064.1